DBVPG1788 (cdanielmachado/yeast_36_strains): Sphingolipid metabolism
Organism: Saccharomyces cerevisiae S288C
63 reactions and 21 genes.
The model file names no subsystems; reactions are grouped by the subsystem or pathway that their identifiers have in BiGG, VMH, KEGG or MetaCyc, so a group may be only a fragment of its pathway.

- H2O + Sphinganine 1 phosphate -> Phosphate + Sphinganine in the endoplasmic reticulum. Sphingoid base phosphate phosphatase  sphinganine 1 phosphatase   endoplasmic reticulum (EC 3.1.3, 3.1.3.-, 3.1.3.4), encoded by LCB3 [YJL134W] or YSR3 [YKR053C].
- Sphinganine + Tetracosanoyl CoA n C240CoA -> Ceramide 1 Sphinganinen C240 + CoA + H+ in the endoplasmic reticulum. Ceramide 1 synthase  24C   endoplasmic reticular, encoded by LAC1 [YKL008C] or LAG1 [YHL003C] or YDC1 [YPL087W].
- Ceramide 1 Sphinganinen C240 + CoA + H+ -> Sphinganine + Tetracosanoyl CoA n C240CoA in the endoplasmic reticulum. Alkaline ceramidase  ceramide 1   endoplasmic reticulum, encoded by YDC1 [YPL087W].
- Hexacosanoyl CoA n C260CoA + Sphinganine -> Ceramide 1 Sphinganinen C260 + CoA + H+ in the endoplasmic reticulum. Ceramide 1 synthase  26C   endoplasmic reticular, encoded by LAC1 [YKL008C] or LAG1 [YHL003C] or YDC1 [YPL087W].
- Ceramide 1 Sphinganinen C260 + CoA + H+ -> Hexacosanoyl CoA n C260CoA + Sphinganine in the endoplasmic reticulum. Alkaline ceramidase  ceramide 1   endoplasmic reticulum, encoded by YDC1 [YPL087W].
- Hexacosanoyl CoA n C260CoA + Phytosphingosine -> Ceramide 2 Phytosphingosinen C260 + CoA + H+ in the endoplasmic reticulum. Ceramide 2 synthase  26C   endoplasmic reticular, encoded by LAC1 [YKL008C] or LAG1 [YHL003C] or YPC1 [YBR183W].
- Ceramide 2 Phytosphingosinen C260 + CoA + H+ -> Hexacosanoyl CoA n C260CoA + Phytosphingosine in the endoplasmic reticulum. Alkaline ceramidase  ceramide 2   endoplasmic reticulum, encoded by YDC1 [YPL087W] or YPC1 [YBR183W].
- Phytosphingosine + Tetracosanoyl CoA n C240CoA -> Ceramide 2 Phytosphingosinen C240 + CoA + H+ in the endoplasmic reticulum. Ceramide 2 synthase  24C   endoplasmic reticular, encoded by LAC1 [YKL008C] or LAG1 [YHL003C] or YPC1 [YBR183W].
- Ceramide 2 Phytosphingosinen C240 + CoA + H+ -> Phytosphingosine + Tetracosanoyl CoA n C240CoA in the endoplasmic reticulum. Alkaline ceramidase  ceramide 2   endoplasmic reticulum, encoded by YDC1 [YPL087W] or YPC1 [YBR183W].
- H2O + Phytosphingosine 1 phosphate -> Phosphate + Phytosphingosine in the endoplasmic reticulum. Sphingoid base phosphate phosphatase  phytosphingosine 1 phosphate   endoplasmic reticulum (EC 3.1.3), encoded by LCB3 [YJL134W] or YSR3 [YKR053C].
- H+ + Palmitoyl-CoA (n-C16:0CoA) + L-Serine -> 3 Dehydrosphinganine + CO2 + CoA in the cytosol. Serine C palmitoyltransferase (EC 2.3.1.50), encoded by LCB1 [YMR296C] and LCB2 [YDR062W] and TSC3 [YBR058C_A].
- 3 Dehydrosphinganine + H+ + NADPH -> NADP+ + Sphinganine in the cytosol. 3 Dehydrosphinganine reductase (EC 1.1.1.102), encoded by TSC10 [YBR265W].
- Sphinganine + Tetracosanoyl CoA n C240CoA -> Ceramide 1 Sphinganinen C240 + CoA + H+ in the cytosol. Ceramide 1 synthase  24C, encoded by LAC1 [YKL008C] or LAG1 [YHL003C].
- Ceramide 1 Sphinganinen C240 + H+ + NADPH + O2 -> Ceramide 2 Phytosphingosinen C240 + H2O + NADP+ in the cytosol. Ceramide 1 hydroxylase  24C, encoded by SUR2 [YDR297W].
- Ceramide 2 Phytosphingosinen C240 + H+ + NADPH + O2 -> Ceramide 3 Phytosphingosinen C240OH + H2O + NADP+ in the cytosol. Ceramide 3 synthase  24C, encoded by SCS7 [YMR272C].
- Ceramide 3 Phytosphingosinen C240OH + 0.01 Phosphatidyl 1D myo inositol yeast specific -> 0.01 1 2 Diacylglycerol yeast specific + 0.01 Inositol phosphorylceramide ceramide 3 24C yeast specific in the cytosol. Inositol phosphorylceramide synthase  ceramide 3  24C   yeast specific, encoded by AUR1 [YKL004W].
- H2O + 0.01 Inositol phosphorylceramide ceramide 3 24C yeast specific -> Ceramide 3 Phytosphingosinen C240OH + H+ + 1D-myo-Inositol 1-phosphate in the cytosol. Inositol phosphorylceramide  ceramide 3  24C  phospholipase C, encoded by ISC1 [YER019W].
- GDP-D-mannose + 0.01 Inositol phosphorylceramide ceramide 3 24C yeast specific -> GDP + H+ + 0.01 Mannose inositol phosphorylceramide ceramide 3 24C yeast specific in the cytosol. Mannose inositol phosphorylceramide synthase  ceramide 3  24C   yeast specific, encoded by (CSG2 [YBR036C] and SUR1 [YPL057C]) or (CSG2 [YBR036C] and CSH1 [YBR161W]).
- 0.01 Mannose inositol phosphorylceramide ceramide 3 24C yeast specific + 0.01 Phosphatidyl 1D myo inositol yeast specific -> 0.01 1 2 Diacylglycerol yeast specific + 0.01 Mannose inositol P 2 ceramide ceramide 3 24C yeast specific in the cytosol. Mannose  inositol P 2 ceramide synthase  ceramide 3  24C   yeast specific, encoded by IPT1 [YDR072C].
- H2O + 0.01 Mannose inositol P 2 ceramide ceramide 3 24C yeast specific -> Ceramide 3 Phytosphingosinen C240OH + H+ + Mannose inositol P 2 in the cytosol. Mannose  inositol P 2 ceramide  ceramide 3  24C  phospholipase C, encoded by ISC1 [YER019W].
- H2O + 0.01 Mannose inositol phosphorylceramide ceramide 3 24C yeast specific -> Ceramide 3 Phytosphingosinen C240OH + H+ + Mannose 1D myo Inositol 1 phosphate in the cytosol. Mannose inositol phosphorylceramide  ceramide 3  24C  phospholipase C, encoded by ISC1 [YER019W].
- Ceramide 2 Phytosphingosinen C240 + 0.01 Phosphatidyl 1D myo inositol yeast specific -> 0.01 1 2 Diacylglycerol yeast specific + 0.01 Inositol phosphorylceramide ceramide 2 24C yeast specific in the cytosol. Inositol phosphorylceramide synthase  ceramide 2  24C   yeast specific, encoded by AUR1 [YKL004W].
- H2O + 0.01 Inositol phosphorylceramide ceramide 2 24C yeast specific -> Ceramide 2 Phytosphingosinen C240 + H+ + 1D-myo-Inositol 1-phosphate in the cytosol. Inositol phosphorylceramide  ceramide 2  24C  phospholipase C, encoded by ISC1 [YER019W].
- GDP-D-mannose + 0.01 Inositol phosphorylceramide ceramide 2 24C yeast specific -> GDP + H+ + 0.01 Mannose inositol phosphorylceramide ceramide 2 24C yeast specific in the cytosol. Mannose inositol phosphorylceramide synthase  ceramide 2  24C   yeast specific, encoded by (CSG2 [YBR036C] and SUR1 [YPL057C]) or (CSG2 [YBR036C] and CSH1 [YBR161W]).
- 0.01 Mannose inositol phosphorylceramide ceramide 2 24C yeast specific + 0.01 Phosphatidyl 1D myo inositol yeast specific -> 0.01 1 2 Diacylglycerol yeast specific + 0.01 Mannose inositol P 2 ceramide ceramide 2 24C yeast specific in the cytosol. Mannose  inositol P 2 ceramide synthase  ceramide 2  26C   yeast specific, encoded by IPT1 [YDR072C].
- H2O + 0.01 Mannose inositol P 2 ceramide ceramide 2 24C yeast specific -> Ceramide 2 Phytosphingosinen C240 + H+ + Mannose inositol P 2 in the cytosol. Mannose  inositol P 2 ceramide  ceramide 2  24C  phospholipase C, encoded by ISC1 [YER019W].
- H2O + 0.01 Mannose inositol phosphorylceramide ceramide 2 24C yeast specific -> Ceramide 2 Phytosphingosinen C240 + H+ + Mannose 1D myo Inositol 1 phosphate in the cytosol. Mannose inositol phosphorylceramide  ceramide 2  24C  phospholipase C, encoded by ISC1 [YER019W].
- Ceramide 1 Sphinganinen C240 + H+ + NADPH + O2 -> Ceramide 2 Phytosphingosinen C240 + H2O + NADP+ in the cytosol. Ceramide 1 hydroxylase  24C, encoded by SCS7 [YMR272C].
- Ceramide 1 Sphinganinen C240 + 0.01 Phosphatidyl 1D myo inositol yeast specific -> 0.01 1 2 Diacylglycerol yeast specific + 0.01 Inositol phosphorylceramide ceramide 1 24C yeast specific in the cytosol. Inositol phosphorylceramide synthase  ceramide 1  24C   yeast specific, encoded by AUR1 [YKL004W].
- H2O + 0.01 Inositol phosphorylceramide ceramide 1 24C yeast specific -> Ceramide 1 Sphinganinen C240 + H+ + 1D-myo-Inositol 1-phosphate in the cytosol. Inositol phosphorylceramide  ceramide 1  24C  phospholipase C, encoded by ISC1 [YER019W].
- GDP-D-mannose + 0.01 Inositol phosphorylceramide ceramide 1 24C yeast specific -> GDP + H+ + 0.01 Mannose inositol phosphorylceramide ceramide 1 24C yeast specific in the cytosol. Mannose inositiol phophorylceramide synthase  ceramide 1  24C   yeast specific, encoded by (CSG2 [YBR036C] and SUR1 [YPL057C]) or (CSG2 [YBR036C] and CSH1 [YBR161W]).
- 0.01 Mannose inositol phosphorylceramide ceramide 1 24C yeast specific + 0.01 Phosphatidyl 1D myo inositol yeast specific -> 0.01 1 2 Diacylglycerol yeast specific + 0.01 Mannose inositol P 2 ceramide ceramide 1 24C yeast specific in the cytosol. Mannose  inositol P 2 ceramide synthase  ceramide 1  24C   yeast specific, encoded by IPT1 [YDR072C].
- H2O + 0.01 Mannose inositol P 2 ceramide ceramide 1 24C yeast specific -> Ceramide 1 Sphinganinen C240 + H+ + Mannose inositol P 2 in the cytosol. Mannose  inositol P 2 ceramide  ceramide 1  24C  phospholipase C, encoded by ISC1 [YER019W].
- H2O + 0.01 Mannose inositol phosphorylceramide ceramide 1 24C yeast specific -> Ceramide 1 Sphinganinen C240 + H+ + Mannose 1D myo Inositol 1 phosphate in the cytosol. Mannose inositol phosphorylceramide  ceramide 1  24C  phospholipase C, encoded by ISC1 [YER019W].
- Hexacosanoyl CoA n C260CoA + Sphinganine -> Ceramide 1 Sphinganinen C260 + CoA + H+ in the cytosol. Ceramide 1 synthase  26C, encoded by LAC1 [YKL008C] or LAG1 [YHL003C].
- Ceramide 1 Sphinganinen C260 + H+ + NADPH + O2 -> Ceramide 2 Phytosphingosinen C260 + H2O + NADP+ in the cytosol. Ceramide 1 hydroxylase  26C, encoded by SUR2 [YDR297W].
- Ceramide 2 Phytosphingosinen C260 + H+ + NADPH + O2 -> Ceramide 3 Phytosphingosinen C260OH + H2O + NADP+ in the cytosol. Ceramide 3 synthase  26C, encoded by SCS7 [YMR272C].
- Ceramide 3 Phytosphingosinen C260OH + 0.01 Phosphatidyl 1D myo inositol yeast specific -> 0.01 1 2 Diacylglycerol yeast specific + 0.01 Inositol phosphorylceramide ceramide 3 26C yeast specific in the cytosol. Inositol phosphorylceramide synthase  ceramide 3  26C   yeast specific, encoded by AUR1 [YKL004W].
- H2O + 0.01 Inositol phosphorylceramide ceramide 3 26C yeast specific -> Ceramide 3 Phytosphingosinen C260OH + H+ + 1D-myo-Inositol 1-phosphate in the cytosol. Inositol phosphorylceramide  ceramide 3  26C  phospholipase C, encoded by ISC1 [YER019W].
- GDP-D-mannose + 0.01 Inositol phosphorylceramide ceramide 3 26C yeast specific -> GDP + H+ + 0.01 Mannose inositol phosphorylceramide ceramide 3 26C in the cytosol. Mannose inositol phosphorylceramide synthase  ceramide 3  26C   yeast specific, encoded by (CSG2 [YBR036C] and SUR1 [YPL057C]) or (CSG2 [YBR036C] and CSH1 [YBR161W]).
- 0.01 Mannose inositol phosphorylceramide ceramide 3 26C + 0.01 Phosphatidyl 1D myo inositol yeast specific -> 0.01 1 2 Diacylglycerol yeast specific + 0.01 Mannose inositol P 2 ceramide ceramide 3 26C yeast specific in the cytosol. Mannose  inositol P 2 ceramide synthase  ceramide 3  26C   yeast specific, encoded by IPT1 [YDR072C].
- H2O + 0.01 Mannose inositol P 2 ceramide ceramide 3 26C yeast specific -> Ceramide 3 Phytosphingosinen C260OH + H+ + Mannose inositol P 2 in the cytosol. Mannose  inositol P 2 ceramide  ceramide 3  26C  phospholipase C, encoded by ISC1 [YER019W].
- H2O + 0.01 Mannose inositol phosphorylceramide ceramide 3 26C -> Ceramide 3 Phytosphingosinen C260OH + H+ + Mannose 1D myo Inositol 1 phosphate in the cytosol. Mannose inositol phosphorylceramide  ceramide 3  26C  phospholipase C, encoded by ISC1 [YER019W].
- Ceramide 2 Phytosphingosinen C260 + 0.01 Phosphatidyl 1D myo inositol yeast specific -> 0.01 1 2 Diacylglycerol yeast specific + 0.01 Inositol phosphorylceramide ceramide 2 26C yeast specific in the cytosol. Inositol phosphoryceramide synthase  ceramide 2  26C   yeast specific, encoded by AUR1 [YKL004W].
- H2O + 0.01 Inositol phosphorylceramide ceramide 2 26C yeast specific -> Ceramide 2 Phytosphingosinen C260 + H+ + 1D-myo-Inositol 1-phosphate in the cytosol. Inositol phosphorylceramide  ceramide 2  26C  phospholipase C, encoded by ISC1 [YER019W].
- GDP-D-mannose + 0.01 Inositol phosphorylceramide ceramide 2 26C yeast specific -> GDP + H+ + 0.01 Mannose inositol phosphorylceramide ceramide 2 26C yeast specific in the cytosol. Mannose inositol phosphorylceramide synthase  ceramide 2  26C   yeast specific, encoded by (CSG2 [YBR036C] and SUR1 [YPL057C]) or (CSG2 [YBR036C] and CSH1 [YBR161W]).
- 0.01 Mannose inositol phosphorylceramide ceramide 2 26C yeast specific + 0.01 Phosphatidyl 1D myo inositol yeast specific -> 0.01 1 2 Diacylglycerol yeast specific + 0.01 Mannose inositol P 2 ceramide ceramide 2 26C yeast specific in the cytosol. Mannose  inositol P 2 ceramide synthase  ceramide 2  24C   yeast specific, encoded by IPT1 [YDR072C].
- H2O + 0.01 Mannose inositol P 2 ceramide ceramide 2 26C yeast specific -> Ceramide 2 Phytosphingosinen C260 + H+ + Mannose inositol P 2 in the cytosol. Mannose  inositol P 2 ceramide  ceramide 2  26C  phospholipase C, encoded by ISC1 [YER019W].
- H2O + 0.01 Mannose inositol phosphorylceramide ceramide 2 26C yeast specific -> Ceramide 2 Phytosphingosinen C260 + H+ + Mannose 1D myo Inositol 1 phosphate in the cytosol. Mannose inositol phosphorylceramide  ceramide 2  26C  phospholipase C, encoded by ISC1 [YER019W].
- Ceramide 1 Sphinganinen C260 + H+ + NADPH + O2 -> Ceramide 2 Phytosphingosinen C260 + H2O + NADP+ in the cytosol. Ceramide 1 hydroxylase  26C, encoded by SCS7 [YMR272C].
- Ceramide 1 Sphinganinen C260 + 0.01 Phosphatidyl 1D myo inositol yeast specific -> 0.01 1 2 Diacylglycerol yeast specific + 0.01 Inositol phosphorylceramide ceramide 1 26C yeast specific in the cytosol. Inositol phosphorylceramide synthase  ceramide 1  26C   yeast specific, encoded by AUR1 [YKL004W].
- H2O + 0.01 Inositol phosphorylceramide ceramide 1 26C yeast specific -> Ceramide 1 Sphinganinen C260 + H+ + 1D-myo-Inositol 1-phosphate in the cytosol. Inositol phosphorylceramide  ceramide 1  26C  phospholipase C, encoded by ISC1 [YER019W].
- GDP-D-mannose + 0.01 Inositol phosphorylceramide ceramide 1 26C yeast specific -> GDP + H+ + 0.01 Mannose inositol phosphorylceramide ceramide 1 26C yeast specific in the cytosol. Mannose inositol phosphorylceramide synthase  ceramide 1  26C   yeast specific, encoded by (CSG2 [YBR036C] and SUR1 [YPL057C]) or (CSG2 [YBR036C] and CSH1 [YBR161W]).
- 0.01 Mannose inositol phosphorylceramide ceramide 1 26C yeast specific + 0.01 Phosphatidyl 1D myo inositol yeast specific -> 0.01 1 2 Diacylglycerol yeast specific + 0.01 Mannose inositol P 2 ceramide ceramide 1 26C yeast specific in the cytosol. Mannose  inositol P 2 ceramide synthase  ceramide 1  26C   yeast specific, encoded by IPT1 [YDR072C].
- H2O + 0.01 Mannose inositol P 2 ceramide ceramide 1 26C yeast specific -> Ceramide 1 Sphinganinen C260 + H+ + Mannose inositol P 2 in the cytosol. Mannose  inositol P 2 ceramide  ceramide 1  26C  phospholipase C, encoded by ISC1 [YER019W].
- H2O + 0.01 Mannose inositol phosphorylceramide ceramide 1 26C yeast specific -> Ceramide 1 Sphinganinen C260 + H+ + Mannose 1D myo Inositol 1 phosphate in the cytosol. Mannose inositol phosphorylceramide  ceramide 1  26C  phospholipase C, encoded by ISC1 [YER019W].
- H+ + NADPH + O2 + Sphinganine -> H2O + NADP+ + Phytosphingosine in the cytosol. Phytosphingosine synthesis (EC 1.14.13.169), encoded by SUR2 [YDR297W].
- Phytosphingosine + Tetracosanoyl CoA n C240CoA -> Ceramide 2 Phytosphingosinen C240 + CoA + H+ in the cytosol. Ceramide 2 synthase  24C, encoded by LAC1 [YKL008C] or LAG1 [YHL003C].
- Hexacosanoyl CoA n C260CoA + Phytosphingosine -> Ceramide 2 Phytosphingosinen C260 + CoA + H+ in the cytosol. Ceramide 2 synthase  26C, encoded by LAC1 [YKL008C] or LAG1 [YHL003C].
- ATP + Phytosphingosine -> ADP + H+ + Phytosphingosine 1 phosphate in the cytosol. Sphingolipid long chain base kinase  phytosphingosine (EC 2.7.1.91), encoded by LCB4 [YOR171C] or LCB5 [YLR260W].
- Phytosphingosine 1 phosphate -> 2 Hydroxy hexadecanal + Ethanolamine phosphate in the cytosol. Phytosphingosine phosphate lyase (EC 4.1.2.27), encoded by DPL1 [YDR294C].
- ATP + Sphinganine -> ADP + H+ + Sphinganine 1 phosphate in the cytosol. Sphingolipid long chain base kinase  sphinganine (EC 2.7.1.91), encoded by LCB5 [YLR260W] or LCB4 [YOR171C].
- Sphinganine 1 phosphate -> Ethanolamine phosphate + Hexadecanal in the cytosol. Sphinganine phosphate lyase (EC 4.1.2.27), encoded by DPL1 [YDR294C].

Genes: TSC10, YDC1, YPC1, SUR2, LAC1, LAG1, SCS7, ISC1, AUR1, IPT1, CSG2, SUR1, CSH1, DPL1, LCB3, YSR3, LCB1, LCB2, TSC3, LCB5, LCB4